Lysine biosynthesis in Bacteroides coprocola (metagenomic species pangenome msp_0043)
Subsystem of Gut microbiome atlas model msp_0043, a genome-scale metabolic model of Bacteroides coprocola (metagenomic species pangenome msp_0043). It holds 15 reactions.
The model file names no subsystems; reactions are grouped by the subsystem or pathway that their identifiers have in BiGG, VMH, KEGG or MetaCyc, so a group may be only a fragment of its pathway.

reaction | equation | compartment | EC | gene rule | PMID
N6-Acetyl-LL-2,6-diaminoheptanedioate amidohydrolase | H2O + N-acetyl-LL-2,6-diaminopimelate -> Acetate + LL-2,6-Diaminopimelate | cytosol | 3.5.1.47 | - | -
N-Succinyl-LL-2,6-diaminoheptanedioate amidohydrolase | H2O + N-Succinyl-L-2,6-diaminopimelate <-> Succinate + LL-2,6-Diaminopimelate | cytosol | 3.5.1.18 | - | -
LL-2,6-Diaminoheptanedioate 2-epimerase | LL-2,6-Diaminopimelate <-> meso-2,6-Diaminopimelate | cytosol | 5.1.1.7 | - | -
meso-2,6-Diaminoheptanedioate carboxy-lyase | H+ + meso-2,6-Diaminopimelate -> CO2 + L-Lysine | cytosol | 4.1.1.20 | - | -
N6-(L-1,3-Dicarboxypropyl)-L-lysine:NAD+ oxidoreductase | NADH + 2-Oxoglutarate + L-Lysine + H+ -> H2O + NAD + Saccharopine | cytosol | 1.5.1.7 | - | -
meso-2,6-diaminoheptanedioate:NADP+ oxidoreductase (deaminating) | H2O + NADP + meso-2,6-Diaminopimelate <-> NADPH + NH3 + H+ + L-2-Amino-6-oxopimelate | cytosol | 1.4.1.16 | - | -
UDP-N-acetylmuramoyl-L-alanyl-D-glutamate:meso-2,6- | ATP + meso-2,6-Diaminopimelate + UDP-N-acetylmuramoyl-L-alanyl-D-glutamate -> ADP + Phosphate + H+ + UDP-N-acetylmuramoyl-L-alanyl-D-gamma-glutamyl-meso-2-6-diaminopimelate | cytosol | 6.3.2.13 | - | -
UDP-N-acetylmuramoyl-L-alanyl-D-glutamyl-meso-2,6- | ATP + Ala-Ala + UDP-N-acetylmuramoyl-L-alanyl-D-gamma-glutamyl-meso-2-6-diaminopimelate -> ADP + Phosphate + H+ + UDP-N-acetylmuramoyl-L-alanyl-D-glutamyl-6-carboxy-L-lysyl-D-alanyl- D-alanine | cytosol | 6.3.2.10, 6.3.2.15 | - | -
LL-2,6-diaminoheptanedioate:2-oxoglutarate aminotransferase | 2-Oxoglutarate + LL-2,6-Diaminopimelate -> H2O + L-Glutamate + H+ + tetrahydrodipicolinate | cytosol | 2.6.1.83 | - | -
Acetyl-L,L-diaminopimelate aminotransferase | 2-Oxoglutarate + N-acetyl-LL-2,6-diaminopimelate <-> L-Glutamate + L-2-Acetamido-6-oxopimelate | cytosol | 2.6.1.- | - | -
N-Succinyl-L-2,6-diaminoheptanedioate:2-ocoglytarate | 2-Oxoglutarate + N-Succinyl-L-2,6-diaminopimelate <-> L-Glutamate + N-Succinyl-L-2-amino-6-oxopimelate | cytosol | 2.6.1.17 | - | -
Succinyl-CoA:2,3,4,5-tetrahydropyridine-2,6-dicarboxylate | CoA + N-Succinyl-L-2-amino-6-oxopimelate -> H2O + Succinyl-CoA + tetrahydrodipicolinate | cytosol | 2.3.1.117 | - | -
2,3,4,5-Tetrahydrodipicolinate:NAD+ oxidoreductase | NAD + tetrahydrodipicolinate <-> NADH + H+ + Dihydrodipicolinate | cytosol | 1.3.1.26 | - | -
2,3,4,5-Tetrahydrodipicolinate:NADP+ oxidoreductase | NADP + tetrahydrodipicolinate <-> NADPH + H+ + Dihydrodipicolinate | cytosol | 1.3.1.26 | - | -
Acetyl-CoA:L-2,3,4,5-tetrahydrodipicolinate N2-acetyltransferase | H2O + Acetyl-CoA + tetrahydrodipicolinate <-> CoA + L-2-Acetamido-6-oxopimelate | cytosol | 2.3.1.89 | - | -